HOT1A3_NCBI_EC_numbers_gapfill_model_SEED_model (wosnat/HOT1A3-model): Vitamin B6 metabolism
Organism: an organism or community that the file does not name
10 reactions and 6 genes.
The model file names no subsystems; reactions are grouped by the subsystem or pathway that their identifiers have in BiGG, VMH, KEGG or MetaCyc, so a group may be only a fragment of its pathway.

reaction | equation | compartment | EC | gene rule | PMID
rxn04070_c0: pyridoxine 5'-phosphate synthase | 1-deoxy-D-xylulose5-phosphate + 3-Amino-2-oxopropyl phosphate -> 2 H2O + Phosphate + H+ + Pyridoxine phosphate | cytosol_0 | 2.6.99.2 | ACZ81_RS03545 | -
rxn00209_c0: Pyridoxine 5-phosphate:oxygen oxidoreductase (deaminating) | O2 + Pyridoxine phosphate -> Pyridoxal phosphate + H2O2 | cytosol_0 | 1.4.3.5 | ACZ81_RS13095 | -
rxn01331_c0: D-erythrose 4-phosphate:NAD+ oxidoreductase | H2O + NAD + D-Erythrose4-phosphate -> NADH + 2 H+ + 4-Phosphoerythronate | cytosol_0 | 1.2.1.72 | ACZ81_RS03940 | -
rxn00208_c0: Pyridoxamine-5'-phosphate:oxygen oxidoreductase (deaminating) | H2O + O2 + Pyridoxamine phosphate -> NH3 + Pyridoxal phosphate + H2O2 | cytosol_0 | 1.4.3.5 | ACZ81_RS13095 | -
rxn03951_c0: NAD-dependent threonine 4-phosphate dehydrogenase | NAD + 4-(Phosphonooxy)-threonine <-> NADH + H+ + 2-Amino-3-oxo-4-phosphonooxybutyrate | cytosol_0 | 1.1.1.262 | ACZ81_RS03495 | -
rxn01251_c0: Pyridoxamine:oxygen oxidoreductase (deaminating) | H2O + O2 + PM -> NH3 + H2O2 + Pyridoxal | cytosol_0 | 1.4.3.5 | ACZ81_RS13095 | -
rxn00124_c0: ATP:pyridoxal 5'-phosphotransferase | Pyridoxal + ATP -> H+ + ADP + Pyridoxal phosphate | cytosol_0 | 2.7.1.35 | unknown gene | -
rxn03446_c0: O-Phospho-4-hydroxy-L-threonine phospho-lyase (adding water) | H2O + 4-(Phosphonooxy)-threonine -> Phosphate + 4-Hydroxy-L-threonine | cytosol_0 | 4.2.3.1 | ACZ81_RS15055 | -
rxn01252_c0: Pyridoxine:oxygen oxidoreductase (deaminating) | O2 + Pyridoxol -> H2O2 + Pyridoxal | cytosol_0 | 1.1.3.12, 1.4.3.5 | ACZ81_RS13095 | -
rxn03445_c0: O-Phospho-4-hydroxy-L-threonine:2-oxoglutarate aminotransferase | 2-Oxoglutarate + 4-(Phosphonooxy)-threonine <-> L-Glutamate + 2-Oxo-3-hydroxy-4-phosphobutanoate | cytosol_0 | 2.6.1.52 | ACZ81_RS10685 | -

Genes: ACZ81_RS03545, ACZ81_RS03940, ACZ81_RS13095, ACZ81_RS03495, ACZ81_RS15055, ACZ81_RS10685